Drug metabolism in Yersinia enterocolitica subsp palearctica YE 150
Subsystem of AGORA2 Yersinia enterocolitica subsp palearctica YE 150, a genome-scale metabolic model of Yersinia enterocolitica subsp palearctica YE 150, version 2.01. It holds 9 reactions and 1 gene.

reaction | equation | compartment | EC | gene rule | PMID
Glycerone Phosphate Phosphohydrolase (Fostamatinib), periplasmatic | O2 [periplasm] + R788 (Fostamatinib) [periplasm] => CO2 [periplasm] + H+ [cytosol] + phosphate [cytosol] + R406 [periplasm] | several | - | - | -
Cytochrome Cbb3 oxidase (Ubiquinol), periplasmatic | 4 H+ [cytosol] + 0.5 O2 [cytosol] + Ubiquinol-8 [cytosol] => H2O [cytosol] + 4 H+ [periplasm] + Ubiquinone-8 [cytosol] | several | - | - | -
Cytosine Deaminase (5-Fluorocytosine) | 5-Fluorocytosine + H2O + H+ => 5-Fluorouracil + Ammonium | cytosol | - | 1329366.3.3231.peg | -
B-Galactosidase (Lactulose), Extracellular, periplasmatic | H2O + Lactulose => D-Fructose + D-Galactose | periplasm | - | - | -
H+/K+ Gastric/Non-Gastric P-ATPase And ABC ATPase, periplasmatic | ATP [cytosol] + H2O [cytosol] + potassium [periplasm] => ADP [cytosol] + H+ [periplasm] + potassium [cytosol] + phosphate [cytosol] | several | 3.6.3.10, 3.6.3.12 | - | -
Beta-2-1 fructan degradation, extracellular, periplasmatic | 2 H2O + Kestose (2 fru, 1 glc inulin-type fructo-oligosaccharide) => 2 D-Fructose + D-glucose | periplasm | - | - | -
Beta-2-1 fructan degradation, extracellular, periplasmatic | 4 H2O + Kestopentaose (4 fru, 1 glc inulin-type fructo-oligosaccharide) => 4 D-Fructose + D-glucose | periplasm | - | - | -
Beta-2-1 fructan degradation, extracellular, periplasmatic | 3 H2O + Kestotetraose (3 fru, 1 glc inulin-type fructo-oligosaccharide) => 3 D-Fructose + D-glucose | periplasm | - | - | -
NAD(P) transhydrogenase, periplasmatic | 2 H+ [periplasm] + NADH [cytosol] + NADP+ [cytosol] => 2 H+ [cytosol] + NAD+ [cytosol] + NADPH [cytosol] | several | 1.6.1.1 | - | -